A KEGG organism pathway
Organism: Oryza glaberrima (African rice) (Eukaryotes > Plants > Monocots > Grass family)
The steps and any description are KEGG's general ones. This genome's genes are matched to them by orthology.
Only part of this genome's gene assignments is listed here. (part 1 of 5)

Reaction sequence 1 (genes listed for only part of it)
1) (S)-2,3-Epoxysqualene <=> Cycloartenol (R03200, EC 5.4.99.8). Catalysed by cycloartenol synthase: 127764030, 127764046.
2) Cycloartenol <=> 24-Methylidenecycloartanol. Cycloartenol + S-Adenosyl-L-methionine <=> 24-Methylidenecycloartanol + S-Adenosyl-L-homocysteine (R07481, EC 2.1.1.41). Catalysed by sterol 24-C-methyltransferase: 127755018, 127766216, 127779788.
3) 24-Methylidenecycloartanol <=> 3beta-Hydroxy-4beta,14alpha-dimethyl-9beta,19-cyclo-5alpha-ergost-24(24(1))-en-4alpha-carboxylate. 24-Methylidenecycloartanol + 6 Ferrocytochrome b5 + 3 Oxygen + 6 H+ <=> 3beta-Hydroxy-4beta,14alpha-dimethyl-9beta,19-cyclo-5alpha-ergost-24(24(1))-en-4alpha-carboxylate + 6 Ferricytochrome b5 + 4 H2O (R12377, EC 1.14.18.10). Catalysed by plant 4,4-dimethylsterol C-4alpha-methyl-monooxygenase: 127753258, 127768592.
4) 3beta-Hydroxy-4beta,14alpha-dimethyl-9beta,19-cyclo-5alpha-ergost-24(24(1))-en-4alpha-carboxylate <=> Cycloeucalenone. 3beta-Hydroxy-4beta,14alpha-dimethyl-9beta,19-cyclo-5alpha-ergost-24(24(1))-en-4alpha-carboxylate + NAD+ <=> Cycloeucalenone + NADH + CO2 + H+ (R12371, EC 1.1.1.418). Catalysed by plant 3beta-hydroxysteroid-4alpha-carboxylate 3-dehydrogenase: 127767990, 127768251, 127785501.
5) Cycloeucalenone <=> Cycloeucalenol. Reaction R12399.
6) Cycloeucalenol <=> Obtusifoliol (R03775, EC 5.5.1.9). Catalysed by cycloeucalenol cycloisomerase: 127755003.
7) Obtusifoliol <=> 4alpha-Methyl-5alpha-ergosta-8,14,24(28)-trien-3beta-ol. Obtusifoliol + 3 [Reduced NADPH---hemoprotein reductase] + 3 Oxygen <=> 4alpha-Methyl-5alpha-ergosta-8,14,24(28)-trien-3beta-ol + Formate + 3 [Oxidized NADPH---hemoprotein reductase] + 4 H2O (R05731, EC 1.14.14.154). Catalysed by sterol 14alpha-demethylase: 127754779, 127761435, 127763905, 127772999, 127773122, 127774833, 127780294.
8) 4alpha-Methyl-5alpha-ergosta-8,14,24(28)-trien-3beta-ol <=> 4alpha-Methylfecosterol. 4alpha-Methyl-5alpha-ergosta-8,14,24(28)-trien-3beta-ol + NADPH + H+ <=> 4alpha-Methylfecosterol + NADP+ (R07483, EC 1.3.1.70). Catalysed by Delta14-sterol reductase: 127780161, 127783584.
9) 4alpha-Methylfecosterol <=> 24-Methylenelophenol (R07484, EC 5.3.3.5). Catalysed by cholestenol Delta-isomerase: 127773406.
10) 24-Methylenelophenol <=> 24-Ethylidenelophenol. S-Adenosyl-L-methionine + 24-Methylenelophenol <=> S-Adenosyl-L-homocysteine + 24-Ethylidenelophenol (R05776, EC 2.1.1.143). Catalysed by 24-methylenesterol C-methyltransferase: 127767665.
11) 24-Ethylidenelophenol <=> 4alpha-Carboxy-stigmasta-7,24(24(1))-dien-3beta-ol. 24-Ethylidenelophenol + 6 Ferrocytochrome b5 + 3 Oxygen + 6 H+ <=> 4alpha-Carboxy-stigmasta-7,24(24(1))-dien-3beta-ol + 6 Ferricytochrome b5 + 4 H2O (R12379, EC 1.14.18.11). Catalysed by plant 4alpha-monomethylsterol monooxygenase: 127755528, 127779539.
12) 4alpha-Carboxy-stigmasta-7,24(24(1))-dien-3beta-ol <=> Avenastenone. 4alpha-Carboxy-stigmasta-7,24(24(1))-dien-3beta-ol + NAD+ <=> Avenastenone + NADH + CO2 + H+ (R12376, EC 1.1.1.418). Catalysed by plant 3beta-hydroxysteroid-4alpha-carboxylate 3-dehydrogenase: 127767990, 127768251, 127785501.
13) Avenastenone <=> Delta7-Avenasterol. Reaction R12401.
14) Delta7-Avenasterol <=> 5-Dehydroavenasterol. Delta7-Avenasterol + 2 Ferrocytochrome b5 + Oxygen + 2 H+ <=> 5-Dehydroavenasterol + 2 Ferricytochrome b5 + 2 H2O (R07486, EC 1.14.19.20). Catalysed by Delta7-sterol 5-desaturase: 127760280.
15) 5-Dehydroavenasterol <=> Isofucosterol (R07487, EC 1.3.1.21). Catalysed by 7-dehydrocholesterol reductase: 127763841.
16) Isofucosterol <=> beta-Sitosterol. Isofucosterol + NADPH + H+ <=> beta-Sitosterol + NADP+ (R07488, EC 1.3.1.-). Catalysed by Delta24-sterol reductase: 127752499.
17) From the product of step 9: 24-Methylenelophenol <=> 3beta-Hydroxyergosta-7,24(24(1))-dien-4alpha-carboxylate. 24-Methylenelophenol + 6 Ferrocytochrome b5 + 3 Oxygen + 6 H+ <=> 3beta-Hydroxyergosta-7,24(24(1))-dien-4alpha-carboxylate + 6 Ferricytochrome b5 + 4 H2O (R12378, EC 1.14.18.11). Catalysed by plant 4alpha-monomethylsterol monooxygenase: 127755528, 127779539.
18) 3beta-Hydroxyergosta-7,24(24(1))-dien-4alpha-carboxylate <=> Episterone. 3beta-Hydroxyergosta-7,24(24(1))-dien-4alpha-carboxylate + NAD+ <=> Episterone + NADH + CO2 + H+ (R12375, EC 1.1.1.418). Catalysed by plant 3beta-hydroxysteroid-4alpha-carboxylate 3-dehydrogenase: 127767990, 127768251, 127785501.
19) Episterone <=> Episterol. Reaction R12400.
20) Episterol <=> 5-Dehydroepisterol. Episterol + 2 Ferrocytochrome b5 + Oxygen + 2 H+ <=> 5-Dehydroepisterol + 2 Ferricytochrome b5 + 2 H2O (R07491, EC 1.14.19.20). Catalysed by Delta7-sterol 5-desaturase: 127760280.
21) 5-Dehydroepisterol <=> 24-Methylenecholesterol (R07492, EC 1.3.1.21). Catalysed by 7-dehydrocholesterol reductase: 127763841.
22) 24-Methylenecholesterol <=> Campesterol. 24-Methylenecholesterol + NADPH + H+ <=> Campesterol + NADP+ (R07493, EC 1.3.1.-). Catalysed by Delta24-sterol reductase: 127752499.

Reaction sequence 2 (genes listed for only part of it)
1) (9Z,12Z,15Z)-Octadecatrienoic acid <=> 13(S)-HPOT. (9Z,12Z,15Z)-Octadecatrienoic acid + Oxygen <=> 13(S)-HPOT (R07869, EC 1.13.11.12). Catalysed by lipoxygenase: 127756388, 127756466, 127764142, 127768443, 127771945, 127774878, 127781268, 127781456.
2) 13(S)-HPOT <=> (9Z,15Z)-(13S)-12,13-Epoxyoctadeca-9,11,15-trienoic acid. 13(S)-HPOT <=> (9Z,15Z)-(13S)-12,13-Epoxyoctadeca-9,11,15-trienoic acid + H2O (R07863, EC 4.2.1.92). Catalysed by hydroperoxide dehydratase: 127763865, 127763967, 127767524, 127768833.
3) (9Z,15Z)-(13S)-12,13-Epoxyoctadeca-9,11,15-trienoic acid <=> (9S,13S,15Z)-12-Oxophyto-10,15-dienoate (R03402, EC 5.3.99.6). Catalysed by allene oxide cyclase: 127767923.
4) (9S,13S,15Z)-12-Oxophyto-10,15-dienoate <=> (9S,13S,15Z)-12-Oxo-10,11-dihydrophyto-15-enoate. (9S,13S,15Z)-12-Oxo-10,11-dihydrophyto-15-enoate + NADP+ <=> (9S,13S,15Z)-12-Oxophyto-10,15-dienoate + NADPH + H+ (R03401, EC 1.3.1.42). Catalysed by 12-oxophytodienoic acid reductase: 127754294, 127763531, 127764774, 127770601, 127771315, 127771499, 127775833, 127775924, 127775929, 127776325, 127777551, 127777556, 127782975.
5) (9S,13S,15Z)-12-Oxo-10,11-dihydrophyto-15-enoate <=> OPC8-CoA. ATP + (9S,13S,15Z)-12-Oxo-10,11-dihydrophyto-15-enoate + CoA <=> AMP + Diphosphate + OPC8-CoA (R07887, EC 6.2.1.-). Catalysed by OPC-8:0 CoA ligase 1: 127766568, 127780370.
6) OPC8-CoA <=> trans-2-Enoyl-OPC8-CoA. OPC8-CoA + FAD <=> trans-2-Enoyl-OPC8-CoA + FADH2 (R07888, EC 1.3.3.6). Catalysed by acyl-CoA oxidase: 127775869.
7) trans-2-Enoyl-OPC8-CoA <=> 3-Oxo-OPC8-CoA. 3-Hydroxy-OPC8-CoA <=> trans-2-Enoyl-OPC8-CoA + H2O (R07889, EC 4.2.1.17). Catalysed by enoyl-CoA hydratase/3-hydroxyacyl-CoA dehydrogenase: 127761428, 127773505, 127774116, 127785171. Alternatively: 3-Hydroxy-OPC8-CoA + NAD+ <=> 3-Oxo-OPC8-CoA + NADH + H+ (R07890, EC 1.1.1.211, 1.1.1.35). Catalysed by enoyl-CoA hydratase/3-hydroxyacyl-CoA dehydrogenase: 127761428, 127773505, 127774116, 127785171.
8) 3-Oxo-OPC8-CoA <=> OPC6-CoA. OPC6-CoA + Acetyl-CoA <=> CoA + 3-Oxo-OPC8-CoA (R07891, EC 2.3.1.16). Catalysed by acetyl-CoA acyltransferase 1: 127752854, 127762698.
9) OPC6-CoA <=> trans-2-Enoyl-OPC6-CoA. OPC6-CoA + FAD <=> trans-2-Enoyl-OPC6-CoA + FADH2 (R07892, EC 1.3.3.6). Catalysed by acyl-CoA oxidase: 127775869.
10) trans-2-Enoyl-OPC6-CoA <=> 3-Oxo-OPC6-CoA. 3-Hydroxy-OPC6-CoA <=> trans-2-Enoyl-OPC6-CoA + H2O (R07893, EC 4.2.1.17). Catalysed by enoyl-CoA hydratase/3-hydroxyacyl-CoA dehydrogenase: 127761428, 127773505, 127774116, 127785171. Alternatively: 3-Hydroxy-OPC6-CoA + NAD+ <=> 3-Oxo-OPC6-CoA + NADH + H+ (R07894, EC 1.1.1.211, 1.1.1.35). Catalysed by enoyl-CoA hydratase/3-hydroxyacyl-CoA dehydrogenase: 127761428, 127773505, 127774116, 127785171.
11) 3-Oxo-OPC6-CoA <=> OPC4-CoA. OPC4-CoA + Acetyl-CoA <=> CoA + 3-Oxo-OPC6-CoA (R07895, EC 2.3.1.16). Catalysed by acetyl-CoA acyltransferase 1: 127752854, 127762698.
12) OPC4-CoA <=> trans-2-Enoyl-OPC4-CoA. OPC4-CoA + FAD <=> trans-2-Enoyl-OPC4-CoA + FADH2 (R07896, EC 1.3.3.6). Catalysed by acyl-CoA oxidase: 127775869.
13) trans-2-Enoyl-OPC4-CoA <=> 3-Oxo-OPC4-CoA. 3-Hydroxy-OPC4-CoA <=> trans-2-Enoyl-OPC4-CoA + H2O (R07897, EC 4.2.1.17). Catalysed by enoyl-CoA hydratase/3-hydroxyacyl-CoA dehydrogenase: 127761428, 127773505, 127774116, 127785171. Alternatively: 3-Hydroxy-OPC4-CoA + NAD+ <=> 3-Oxo-OPC4-CoA + NADH + H+ (R07898, EC 1.1.1.211, 1.1.1.35). Catalysed by enoyl-CoA hydratase/3-hydroxyacyl-CoA dehydrogenase: 127761428, 127773505, 127774116, 127785171.
14) 3-Oxo-OPC4-CoA <=> (+)-7-Isojasmonic acid CoA. (+)-7-Isojasmonic acid CoA + Acetyl-CoA <=> CoA + 3-Oxo-OPC4-CoA (R07899, EC 2.3.1.16). Catalysed by acetyl-CoA acyltransferase 1: 127752854, 127762698.
15) (+)-7-Isojasmonic acid CoA => (+)-7-Isojasmonic acid. Reaction R07902.

Reaction sequence 3
1) L-Phenylalanine <=> trans-Cinnamate. L-Phenylalanine <=> trans-Cinnamate + Ammonia (R00697, EC 4.3.1.24, 4.3.1.25). Catalysed by phenylalanine ammonia-lyase: 127754932, 127756722, 127761514, 127763090, 127764562, 127772145, 127774730; phenylalanine/tyrosine ammonia-lyase: 127764519.
2) trans-Cinnamate <=> 4-Coumarate. trans-Cinnamate + [Reduced NADPH---hemoprotein reductase] + Oxygen <=> 4-Coumarate + [Oxidized NADPH---hemoprotein reductase] + H2O (R02253, EC 1.14.14.91). Catalysed by trans-cinnamate 4-monooxygenase: 127759864, 127763525, 127763584, 127773908.
3) New starting compound: L-Tyrosine <=> 4-Coumarate. L-Tyrosine <=> 4-Coumarate + Ammonia (R00737, EC 4.3.1.25). Catalysed by phenylalanine/tyrosine ammonia-lyase: 127764519.
4) 4-Coumarate <=> p-Coumaroyl-CoA. ATP + 4-Coumarate + CoA <=> AMP + Diphosphate + p-Coumaroyl-CoA (R01616, EC 6.2.1.12). Catalysed by 4-coumarate--CoA ligase: 127760736, 127762258, 127762635, 127768243, 127768603, 127771519, 127776248, 127780812, 127781234, 127781675, 127782312, 127786133.
5) p-Coumaroyl-CoA <=> 4-Hydroxycinnamyl aldehyde. 4-Hydroxycinnamyl aldehyde + CoA + NADP+ <=> p-Coumaroyl-CoA + NADPH + H+ (R01615, EC 1.2.1.44). Catalysed by cinnamoyl-CoA reductase: 127760389, 127762802, 127763713, 127763785, 127763790, 127763803, 127763845, 127772618, 127781549, 127781706, 127783572, 127783999, 127784099, 127784856.
6) 4-Hydroxycinnamyl aldehyde <=> 4-Coumaryl alcohol. 4-Hydroxycinnamyl aldehyde + NADPH + H+ <=> 4-Coumaryl alcohol + NADP+ (R07437, EC 1.1.1.195). Catalysed by cinnamyl-alcohol dehydrogenase: 127753513, 127763653, 127766134, 127769286, 127769622, 127781575, 127784737, 127784738, 127784893, 127784923, 127785670.
7) From the product of step 4: p-Coumaroyl-CoA <=> 4-Coumaroylshikimate. p-Coumaroyl-CoA + Shikimate <=> CoA + 4-Coumaroylshikimate (R02416, EC 2.3.1.133). Catalysed by shikimate O-hydroxycinnamoyltransferase: 127753779, 127776299, 127777467, 127777641, 127782828, 127784534.
8) 4-Coumaroylshikimate <=> 5-O-Caffeoylshikimic acid. 4-Coumaroylshikimate + [Reduced NADPH---hemoprotein reductase] + Oxygen <=> 5-O-Caffeoylshikimic acid + [Oxidized NADPH---hemoprotein reductase] + H2O (R06582, EC 1.14.14.96). Catalysed by 5-O-(4-coumaroyl)-D-quinate 3'-monooxygenase: 127752952, 127773835.
9) 5-O-Caffeoylshikimic acid <=> Caffeoyl-CoA. 5-O-Caffeoylshikimic acid + CoA <=> Caffeoyl-CoA + Shikimate (R07433, EC 2.3.1.133). Catalysed by shikimate O-hydroxycinnamoyltransferase: 127753779, 127776299, 127777467, 127777641, 127782828, 127784534.
10) Caffeoyl-CoA <=> Feruloyl-CoA. S-Adenosyl-L-methionine + Caffeoyl-CoA <=> S-Adenosyl-L-homocysteine + Feruloyl-CoA (R01942, EC 2.1.1.104). Catalysed by caffeoyl-CoA O-methyltransferase: 127776329, 127784829.
11) Feruloyl-CoA <=> Coniferyl aldehyde. Coniferyl aldehyde + CoA + NADP+ <=> Feruloyl-CoA + NADPH + H+ (R02193, EC 1.2.1.44). Catalysed by cinnamoyl-CoA reductase: 127760389, 127762802, 127763713, 127763785, 127763790, 127763803, 127763845, 127772618, 127781549, 127781706, 127783572, 127783999, 127784099, 127784856.
12) Coniferyl aldehyde <=> Coniferyl alcohol. Coniferyl alcohol + NADP+ <=> Coniferyl aldehyde + NADPH + H+ (R02593, EC 1.1.1.195). Catalysed by cinnamyl-alcohol dehydrogenase: 127753513, 127763653, 127766134, 127769286, 127769622, 127781575, 127784737, 127784738, 127784893, 127784923, 127785670.
13) From the product of step 11: Coniferyl aldehyde <=> 5-Hydroxyconiferaldehyde. Coniferyl aldehyde + NADPH + H+ + Oxygen <=> 5-Hydroxyconiferaldehyde + NADP+ + H2O (R06572, EC 1.14.13.-). Catalysed by ferulate-5-hydroxylase: 127767641, 127785781.
14) 5-Hydroxyconiferaldehyde <=> Sinapoyl aldehyde. 5-Hydroxyconiferaldehyde + S-Adenosyl-L-methionine <=> Sinapoyl aldehyde + S-Adenosyl-L-homocysteine (R06576, EC 2.1.1.68). Catalysed by caffeic acid 3-O-methyltransferase / acetylserotonin O-methyltransferase / flavone 3'-O-methyltransferase: 127782194.
15) Sinapoyl aldehyde <=> Sinapyl alcohol. Sinapyl alcohol + NADP+ <=> Sinapoyl aldehyde + NADPH + H+ (R03918, EC 1.1.1.195). Catalysed by cinnamyl-alcohol dehydrogenase: 127753513, 127763653, 127766134, 127769286, 127769622, 127781575, 127784737, 127784738, 127784893, 127784923, 127785670.

Reaction sequence 4
1) Phytyl diphosphate + Homogentisate <=> 2-Methyl-6-phytylquinol. Phytyl diphosphate + Homogentisate <=> 2-Methyl-6-phytylquinol + Diphosphate + CO2 (R07500, EC 2.5.1.115). Catalysed by homogentisate phytyltransferase / homogentisate geranylgeranyltransferase: 127777657, 127777750.
2) 2-Methyl-6-phytylquinol <=> 2,3-Dimethyl-5-phytylquinol. 2-Methyl-6-phytylquinol + S-Adenosyl-L-methionine <=> 2,3-Dimethyl-5-phytylquinol + S-Adenosyl-L-homocysteine (R07501, EC 2.1.1.295). Catalysed by MPBQ/MSBQ methyltransferase: 127758026, 127778984.
3) 2,3-Dimethyl-5-phytylquinol <=> gamma-Tocopherol (R07502, EC 5.5.1.24). Catalysed by tocopherol cyclase: 127761124.
4) gamma-Tocopherol <=> alpha-Tocopherol. S-Adenosyl-L-methionine + gamma-Tocopherol <=> S-Adenosyl-L-homocysteine + alpha-Tocopherol (R07236, EC 2.1.1.95). Catalysed by tocopherol O-methyltransferase: 127764584.
5) From the product of step 1: 2-Methyl-6-phytylquinol <=> delta-Tocopherol (R07503, EC 5.5.1.24). Catalysed by tocopherol cyclase: 127761124.
6) delta-Tocopherol <=> beta-Tocopherol. delta-Tocopherol + S-Adenosyl-L-methionine <=> beta-Tocopherol + S-Adenosyl-L-homocysteine (R07504, EC 2.1.1.95). Catalysed by tocopherol O-methyltransferase: 127764584.
7) From the substrate of step 1: Geranylgeranyl diphosphate + Homogentisate <=> 6-Geranylgeranyl-2-methylbenzene-1,4-diol. Geranylgeranyl diphosphate + Homogentisate <=> Diphosphate + 6-Geranylgeranyl-2-methylbenzene-1,4-diol + CO2 (R10708, EC 2.5.1.116). Catalysed by homogentisate phytyltransferase / homogentisate geranylgeranyltransferase: 127777657, 127777750.
8) 6-Geranylgeranyl-2-methylbenzene-1,4-diol <=> 6-Geranylgeranyl-2,3-dimethylbenzene-1,4-diol. S-Adenosyl-L-methionine + 6-Geranylgeranyl-2-methylbenzene-1,4-diol <=> S-Adenosyl-L-homocysteine + 6-Geranylgeranyl-2,3-dimethylbenzene-1,4-diol (R10710, EC 2.1.1.295). Catalysed by MPBQ/MSBQ methyltransferase: 127758026, 127778984.
9) 6-Geranylgeranyl-2,3-dimethylbenzene-1,4-diol <=> gamma-Tocotrienol. gamma-Tocotrienol <=> 6-Geranylgeranyl-2,3-dimethylbenzene-1,4-diol (R10624, EC 5.5.1.24). Catalysed by tocopherol cyclase: 127761124.
10) gamma-Tocotrienol <=> alpha-Tocotrienol. S-Adenosyl-L-methionine + gamma-Tocotrienol <=> S-Adenosyl-L-homocysteine + alpha-Tocotrienol (R10491, EC 2.1.1.95). Catalysed by tocopherol O-methyltransferase: 127764584.
11) From the product of step 7: 6-Geranylgeranyl-2-methylbenzene-1,4-diol <=> delta-Tocotrienol. delta-Tocotrienol <=> 6-Geranylgeranyl-2-methylbenzene-1,4-diol (R10623, EC 5.5.1.24). Catalysed by tocopherol cyclase: 127761124.
12) delta-Tocotrienol <=> beta-Tocotrienol. S-Adenosyl-L-methionine + delta-Tocotrienol <=> S-Adenosyl-L-homocysteine + beta-Tocotrienol (R10492, EC 2.1.1.95). Catalysed by tocopherol O-methyltransferase: 127764584.

Reaction sequence 5 (genes listed for only part of it)
1) Geranylgeranyl diphosphate <=> Prephytoene diphosphate. 2 Geranylgeranyl diphosphate <=> Diphosphate + Prephytoene diphosphate (R02065, EC 2.5.1.32). Catalysed by 15-cis-phytoene synthase: 127758008, 127776755, 127784329.
2) Prephytoene diphosphate <=> 15-cis-Phytoene. Prephytoene diphosphate <=> Diphosphate + 15-cis-Phytoene (R04218, EC 2.5.1.32). Catalysed by 15-cis-phytoene synthase: 127758008, 127776755, 127784329.
3) 15-cis-Phytoene <=> 15,9'-dicis-Phytofluene. 15-cis-Phytoene + Plastoquinone <=> 15,9'-dicis-Phytofluene + Plastoquinol (R09653, EC 1.3.5.5). Catalysed by 15-cis-phytoene desaturase: 127768142.
4) 15,9'-dicis-Phytofluene <=> 9,15,9'-tricis-zeta-Carotene. 15,9'-dicis-Phytofluene + Plastoquinone <=> 9,15,9'-tricis-zeta-Carotene + Plastoquinol (R09654, EC 1.3.5.5). Catalysed by 15-cis-phytoene desaturase: 127768142.
5) 9,15,9'-tricis-zeta-Carotene <=> 9,9'-dicis-zeta-Carotene (R09655, EC 5.2.1.12). Catalysed by zeta-carotene isomerase: 127756214.
6) 9,9'-dicis-zeta-Carotene <=> 7,9,9'-tricis-Neurosporene. 9,9'-dicis-zeta-Carotene + Quinone <=> 7,9,9'-tricis-Neurosporene + Hydroquinone (R09656, EC 1.3.5.6). Catalysed by zeta-carotene desaturase: 127780101.
7) 7,9,9'-tricis-Neurosporene <=> 7,9,7',9'-tetracis-Lycopene. 7,9,9'-tricis-Neurosporene + Quinone <=> 7,9,7',9'-tetracis-Lycopene + Hydroquinone (R09658, EC 1.3.5.6). Catalysed by zeta-carotene desaturase: 127780101.
8) 7,9,7',9'-tetracis-Lycopene <=> Lycopene (R07512, EC 5.2.1.13). Catalysed by prolycopene isomerase: 127754812.
9) From the product of step 2: 15-cis-Phytoene <=> all-trans-Phytofluene. Reaction R09692.
10) all-trans-Phytofluene <=> all-trans-zeta-Carotene. all-trans-Phytofluene + Acceptor <=> all-trans-zeta-Carotene + Reduced acceptor (R04787, EC 1.3.5.5). Catalysed by 15-cis-phytoene desaturase: 127768142.
11) all-trans-zeta-Carotene <=> all-trans-Neurosporene. all-trans-zeta-Carotene + Reduced acceptor + Oxygen <=> all-trans-Neurosporene + 2 H2O + Acceptor (R04798, EC 1.3.5.6). Catalysed by zeta-carotene desaturase: 127780101.
12) all-trans-Neurosporene <=> Lycopene. all-trans-Neurosporene + Reduced acceptor + Oxygen <=> Lycopene + Acceptor + 2 H2O (R04800, EC 1.3.5.6). Catalysed by zeta-carotene desaturase: 127780101.

Reaction sequence 6
1) D-Ribulose 1,5-bisphosphate <=> 2-Phosphoglycolate + 3-Phospho-D-glycerate. D-Ribulose 1,5-bisphosphate + Oxygen <=> 3-Phospho-D-glycerate + 2-Phosphoglycolate (R03140, EC 4.1.1.39). Catalysed by ribulose-bisphosphate carboxylase large chain: 127761743, 127784346, rbcL (19493579); ribulose-bisphosphate carboxylase small chain: 127757471, 127757543, 127757692, 127757828, 127761701.
2) 2-Phosphoglycolate <=> Glycolate. 2-Phosphoglycolate + H2O <=> Glycolate + Orthophosphate (R01334, EC 3.1.3.18). Catalysed by phosphoglycolate phosphatase: 127770728, 127785039.
3) Glycolate + Oxygen <=> Glyoxylate + Hydrogen peroxide (R00475, EC 1.1.3.15). Catalysed by (S)-2-hydroxy-acid oxidase: 127766436, 127771544, 127771702, 127779012, 127779033.
4) Hydrogen peroxide <=> Oxygen. 2 Hydrogen peroxide <=> Oxygen + 2 H2O (R00009, EC 1.11.1.6). Catalysed by catalase: 127777833.
5) From the product of step 3: Glyoxylate + L-Glutamate <=> 2-Oxoglutarate + Glycine. Glycine + 2-Oxoglutarate <=> Glyoxylate + L-Glutamate (R00372, EC 2.6.1.4, 2.6.1.44). Catalysed by alanine-glyoxylate transaminase / (R)-3-amino-2-methylpropionate-pyruvate transaminase: 127765532, 127768525, 127773271; alanine-glyoxylate transaminase / serine-glyoxylate transaminase / serine-pyruvate transaminase: 127782749; glutamate--glyoxylate aminotransferase: 127779018.
* Alternative to step 5: Glyoxylate => Glycine. L-Alanine + Glyoxylate <=> Pyruvate + Glycine (R00369, EC 2.6.1.44). Catalysed by alanine-glyoxylate transaminase / (R)-3-amino-2-methylpropionate-pyruvate transaminase: 127765532, 127768525, 127773271; alanine-glyoxylate transaminase / serine-glyoxylate transaminase / serine-pyruvate transaminase: 127782749; glutamate--glyoxylate aminotransferase: 127779018.
6) Glycine <=> L-Serine. 5,10-Methylenetetrahydrofolate + Glycine + H2O <=> Tetrahydrofolate + L-Serine (R00945, EC 2.1.2.1). Catalysed by glycine hydroxymethyltransferase: 127753454, 127754688, 127757558, 127768647, 127774055.
7) L-Serine + Glyoxylate <=> Hydroxypyruvate + Glycine (R00588, EC 2.6.1.45). Catalysed by alanine-glyoxylate transaminase / serine-glyoxylate transaminase / serine-pyruvate transaminase: 127782749.
8) Hydroxypyruvate <=> D-Glycerate. D-Glycerate + NAD+ <=> Hydroxypyruvate + NADH + H+ (R01388, EC 1.1.1.29, 1.1.1.81). Catalysed by glycerate dehydrogenase: 127763075; glyoxylate/hydroxypyruvate reductase: 127770676, 127771128, 127771130. Alternatively: D-Glycerate + NADP+ <=> Hydroxypyruvate + NADPH + H+ (R01392, EC 1.1.1.79, 1.1.1.81). Catalysed by glyoxylate/hydroxypyruvate reductase: 127770676, 127771128, 127771130; glyoxylate/succinic semialdehyde reductase: 127763369, 127782993.
9) D-Glycerate <=> 3-Phospho-D-glycerate. ATP + D-Glycerate <=> ADP + 3-Phospho-D-glycerate (R01514, EC 2.7.1.31). Catalysed by D-glycerate 3-kinase: 127760198.
10) From the product of step 7: Glycine <=> Ammonia. Glycine + Tetrahydrofolate + NAD+ <=> 5,10-Methylenetetrahydrofolate + Ammonia + CO2 + NADH + H+ (R01221, EC 1.4.1.27). Catalysed by glycine cleavage system P protein (glycine dehydrogenase): 127776656, 127782533; dihydrolipoyl dehydrogenase: 127755663, 127774656, 127775052, 127786159; glycine cleavage system T protein (aminomethyltransferase): 127771703; glycine cleavage system H protein: 127762216, 127776228, 127785708.

Reaction sequence 7
1) Pyruvate <=> (S)-2-Acetolactate. (S)-2-Acetolactate + CO2 <=> 2 Pyruvate (R00226, EC 2.2.1.6). Catalysed by acetolactate synthase I/II/III large subunit: 127762130, 127769886, 127771277; acetolactate synthase I/III small subunit: 127755951, 127762915.
2) (S)-2-Acetolactate <=> 3-Hydroxy-3-methyl-2-oxobutanoic acid (R05071, EC 1.1.1.86). Catalysed by ketol-acid reductoisomerase: 127753834, 127774344.
3) 3-Hydroxy-3-methyl-2-oxobutanoic acid <=> (R)-2,3-Dihydroxy-3-methylbutanoate. (R)-2,3-Dihydroxy-3-methylbutanoate + NADP+ <=> 3-Hydroxy-3-methyl-2-oxobutanoic acid + NADPH + H+ (R04440, EC 1.1.1.86). Catalysed by ketol-acid reductoisomerase: 127753834, 127774344.
* Alternative to steps 2-3: (S)-2-Acetolactate => (R)-2,3-Dihydroxy-3-methylbutanoate. (R)-2,3-Dihydroxy-3-methylbutanoate + NADP+ <=> (S)-2-Acetolactate + NADPH + H+ (R04439, EC 1.1.1.86). Catalysed by ketol-acid reductoisomerase: 127753834, 127774344.
4) (R)-2,3-Dihydroxy-3-methylbutanoate <=> 3-Methyl-2-oxobutanoic acid. (R)-2,3-Dihydroxy-3-methylbutanoate <=> 3-Methyl-2-oxobutanoic acid + H2O (R04441, EC 4.2.1.9). Catalysed by dihydroxy-acid dehydratase: 127781417.
5) 3-Methyl-2-oxobutanoic acid <=> L-Valine. L-Valine + 2-Oxoglutarate <=> 3-Methyl-2-oxobutanoic acid + L-Glutamate (R01214, EC 2.6.1.42). Catalysed by branched-chain amino acid aminotransferase: 127753085, 127765489, 127768085, 127770395.
6) New starting compound: 2-Oxobutanoate <=> (S)-2-Aceto-2-hydroxybutanoate. Pyruvate + 2-Oxobutanoate <=> (S)-2-Aceto-2-hydroxybutanoate + CO2 (R08648, EC 2.2.1.6). Catalysed by acetolactate synthase I/II/III large subunit: 127762130, 127769886, 127771277; acetolactate synthase I/III small subunit: 127755951, 127762915.
7) (S)-2-Aceto-2-hydroxybutanoate <=> (R)-3-Hydroxy-3-methyl-2-oxopentanoate (R05069, EC 1.1.1.86). Catalysed by ketol-acid reductoisomerase: 127753834, 127774344.
8) (R)-3-Hydroxy-3-methyl-2-oxopentanoate <=> (R)-2,3-Dihydroxy-3-methylpentanoate. (R)-2,3-Dihydroxy-3-methylpentanoate + NADP+ <=> (R)-3-Hydroxy-3-methyl-2-oxopentanoate + NADPH + H+ (R05068, EC 1.1.1.86). Catalysed by ketol-acid reductoisomerase: 127753834, 127774344.
9) (R)-2,3-Dihydroxy-3-methylpentanoate <=> (S)-3-Methyl-2-oxopentanoic acid. (R)-2,3-Dihydroxy-3-methylpentanoate <=> (S)-3-Methyl-2-oxopentanoic acid + H2O (R05070, EC 4.2.1.9). Catalysed by dihydroxy-acid dehydratase: 127781417.
10) (S)-3-Methyl-2-oxopentanoic acid <=> L-Isoleucine. L-Isoleucine + 2-Oxoglutarate <=> (S)-3-Methyl-2-oxopentanoic acid + L-Glutamate (R02199, EC 2.6.1.42). Catalysed by branched-chain amino acid aminotransferase: 127753085, 127765489, 127768085, 127770395.

Reaction sequence 8
1) 5-Phospho-alpha-D-ribose 1-diphosphate <=> 1-(5-Phospho-D-ribosyl)-ATP. 1-(5-Phospho-D-ribosyl)-ATP + Diphosphate <=> ATP + 5-Phospho-alpha-D-ribose 1-diphosphate (R01071, EC 2.4.2.17). Catalysed by ATP phosphoribosyltransferase: 127766652.
2) 1-(5-Phospho-D-ribosyl)-ATP <=> Phosphoribosyl-AMP. 1-(5-Phospho-D-ribosyl)-ATP + H2O <=> Phosphoribosyl-AMP + Diphosphate (R04035, EC 3.6.1.31). Catalysed by phosphoribosyl-AMP cyclohydrolase / phosphoribosyl-ATP pyrophosphohydrolase: 127762639.
3) Phosphoribosyl-AMP <=> 5-(5-Phospho-D-ribosylaminoformimino)-1-(5-phosphoribosyl)-imidazole-4-carboxamide. Phosphoribosyl-AMP + H2O <=> 5-(5-Phospho-D-ribosylaminoformimino)-1-(5-phosphoribosyl)-imidazole-4-carboxamide (R04037, EC 3.5.4.19). Catalysed by phosphoribosyl-AMP cyclohydrolase / phosphoribosyl-ATP pyrophosphohydrolase: 127762639.
4) 5-(5-Phospho-D-ribosylaminoformimino)-1-(5-phosphoribosyl)-imidazole-4-carboxamide <=> N-(5'-Phospho-D-1'-ribulosylformimino)-5-amino-1-(5''-phospho-D-ribosyl)-4-imidazolecarboxamide (R04640, EC 5.3.1.16). Catalysed by phosphoribosylformimino-5-aminoimidazole carboxamide ribotide isomerase: 127774009.
5) N-(5'-Phospho-D-1'-ribulosylformimino)-5-amino-1-(5''-phospho-D-ribosyl)-4-imidazolecarboxamide <=> D-erythro-1-(Imidazol-4-yl)glycerol 3-phosphate. N-(5'-Phospho-D-1'-ribulosylformimino)-5-amino-1-(5''-phospho-D-ribosyl)-4-imidazolecarboxamide + L-Glutamine <=> D-erythro-1-(Imidazol-4-yl)glycerol 3-phosphate + 1-(5'-Phosphoribosyl)-5-amino-4-imidazolecarboxamide + L-Glutamate (R04558, EC 4.3.2.10). Catalysed by imidazole glycerol-phosphate synthase: 127769034.
6) D-erythro-1-(Imidazol-4-yl)glycerol 3-phosphate <=> 3-(Imidazol-4-yl)-2-oxopropyl phosphate. D-erythro-1-(Imidazol-4-yl)glycerol 3-phosphate <=> 3-(Imidazol-4-yl)-2-oxopropyl phosphate + H2O (R03457, EC 4.2.1.19). Catalysed by imidazoleglycerol-phosphate dehydratase: 127772025.
7) 3-(Imidazol-4-yl)-2-oxopropyl phosphate <=> L-Histidinol phosphate. L-Histidinol phosphate + 2-Oxoglutarate <=> 3-(Imidazol-4-yl)-2-oxopropyl phosphate + L-Glutamate (R03243, EC 2.6.1.9). Catalysed by histidinol-phosphate aminotransferase: 127763699.
8) L-Histidinol phosphate <=> L-Histidinol. L-Histidinol phosphate + H2O <=> L-Histidinol + Orthophosphate (R03013, EC 3.1.3.15). Catalysed by inositol-phosphate phosphatase / L-galactose 1-phosphate phosphatase / histidinol-phosphatase: 127778364.
9) L-Histidinol <=> L-Histidinal. L-Histidinol + NAD+ <=> L-Histidinal + NADH + H+ (R03012, EC 1.1.1.23). Catalysed by histidinol dehydrogenase: 127773824.
10) L-Histidinal <=> L-Histidine. L-Histidinal + H2O + NAD+ <=> L-Histidine + NADH + H+ (R01163, EC 1.1.1.23). Catalysed by histidinol dehydrogenase: 127773824.

Reaction sequence 9
1) L-Glutamate <=> L-Glutamyl-tRNA(Glu). tRNA(Glu) + L-Glutamate + ATP <=> L-Glutamyl-tRNA(Glu) + Diphosphate + AMP (R05578, EC 6.1.1.17). Catalysed by glutamyl-tRNA synthetase: 127752434, 127764209, 127782678.
2) L-Glutamyl-tRNA(Glu) <=> (S)-4-Amino-5-oxopentanoate. L-Glutamyl-tRNA(Glu) + NADPH + H+ <=> (S)-4-Amino-5-oxopentanoate + tRNA(Glu) + NADP+ (R04109, EC 1.2.1.70). Catalysed by glutamyl-tRNA reductase: 127752719.
3) (S)-4-Amino-5-oxopentanoate <=> 5-Aminolevulinate. 5-Aminolevulinate <=> (S)-4-Amino-5-oxopentanoate (R02272, EC 5.4.3.8). Catalysed by glutamate-1-semialdehyde 2,1-aminomutase: 127781348.
4) 5-Aminolevulinate <=> Porphobilinogen. 2 5-Aminolevulinate <=> Porphobilinogen + 2 H2O (R00036, EC 4.2.1.24). Catalysed by porphobilinogen synthase: 127777730.
5) Porphobilinogen <=> Hydroxymethylbilane. 4 Porphobilinogen + H2O <=> Hydroxymethylbilane + 4 Ammonia (R00084, EC 2.5.1.61). Catalysed by hydroxymethylbilane synthase: 127764186.
6) Hydroxymethylbilane <=> Uroporphyrinogen III. Hydroxymethylbilane <=> Uroporphyrinogen III + H2O (R03165, EC 4.2.1.75). Catalysed by uroporphyrinogen-III synthase: 127765381.
7) Uroporphyrinogen III <=> Coproporphyrinogen III. Uroporphyrinogen III <=> Coproporphyrinogen III + 4 CO2 (R03197, EC 4.1.1.37). Catalysed by uroporphyrinogen decarboxylase: 127759957, 127766564.
8) Coproporphyrinogen III <=> Protoporphyrinogen IX. Coproporphyrinogen III + Oxygen <=> Protoporphyrinogen IX + 2 CO2 + 2 H2O (R03220, EC 1.3.3.3). Catalysed by coproporphyrinogen III oxidase: 127772333.
9) Protoporphyrinogen IX <=> Protoporphyrin. Protoporphyrinogen IX + 3 Oxygen <=> Protoporphyrin + 3 Hydrogen peroxide (R03222, EC 1.3.3.4). Catalysed by protoporphyrinogen/coproporphyrinogen III oxidase: 127760395.
10) Protoporphyrin <=> Heme. Protoporphyrin + Fe2+ <=> Heme + 2 H+ (R00310, EC 4.98.1.1). Catalysed by protoporphyrin/coproporphyrin ferrochelatase: 127773595, 127784462.

Reaction sequence 10 (genes listed for only part of it)
1) Chorismate <=> Isochorismate (R01717, EC 5.4.4.2). Catalysed by menaquinone-specific isochorismate synthase: 127783908; isochorismate synthase / 2-succinyl-5-enolpyruvyl-6-hydroxy-3-cyclohexene-1-carboxylate synthase / 2-succinyl-6-hydroxy-2,4-cyclohexadiene-1-carboxylate synthase / o-succinylbenzoate synthase: 127762324.
2) Isochorismate <=> 2-Succinyl-5-enolpyruvyl-6-hydroxy-3-cyclohexene-1-carboxylate. Isochorismate + 2-Oxoglutarate <=> 2-Succinyl-5-enolpyruvyl-6-hydroxy-3-cyclohexene-1-carboxylate + CO2 (R08165, EC 2.2.1.9). Catalysed by isochorismate synthase / 2-succinyl-5-enolpyruvyl-6-hydroxy-3-cyclohexene-1-carboxylate synthase / 2-succinyl-6-hydroxy-2,4-cyclohexadiene-1-carboxylate synthase / o-succinylbenzoate synthase: 127762324.
3) 2-Succinyl-5-enolpyruvyl-6-hydroxy-3-cyclohexene-1-carboxylate <=> (1R,6R)-6-Hydroxy-2-succinylcyclohexa-2,4-diene-1-carboxylate. 2-Succinyl-5-enolpyruvyl-6-hydroxy-3-cyclohexene-1-carboxylate <=> (1R,6R)-6-Hydroxy-2-succinylcyclohexa-2,4-diene-1-carboxylate + Pyruvate (R08166, EC 4.2.99.20). Catalysed by isochorismate synthase / 2-succinyl-5-enolpyruvyl-6-hydroxy-3-cyclohexene-1-carboxylate synthase / 2-succinyl-6-hydroxy-2,4-cyclohexadiene-1-carboxylate synthase / o-succinylbenzoate synthase: 127762324.
4) (1R,6R)-6-Hydroxy-2-succinylcyclohexa-2,4-diene-1-carboxylate <=> 2-Succinylbenzoate. 2-Succinylbenzoate + H2O <=> (1R,6R)-6-Hydroxy-2-succinylcyclohexa-2,4-diene-1-carboxylate (R04031, EC 4.2.1.113). Catalysed by isochorismate synthase / 2-succinyl-5-enolpyruvyl-6-hydroxy-3-cyclohexene-1-carboxylate synthase / 2-succinyl-6-hydroxy-2,4-cyclohexadiene-1-carboxylate synthase / o-succinylbenzoate synthase: 127762324.
5) 2-Succinylbenzoate <=> 2-Succinylbenzoyl-CoA. ATP + 2-Succinylbenzoate + CoA <=> AMP + Diphosphate + 2-Succinylbenzoyl-CoA (R04030, EC 6.2.1.26). Catalysed by o-succinylbenzoate---CoA ligase: 127782010.
6) 2-Succinylbenzoyl-CoA <=> 1,4-Dihydroxy-2-naphthoyl-CoA. 2-Succinylbenzoyl-CoA <=> 1,4-Dihydroxy-2-naphthoyl-CoA + H2O (R07263, EC 4.1.3.36). Catalysed by naphthoate synthase: 127763462.
7) 1,4-Dihydroxy-2-naphthoyl-CoA <=> 1,4-Dihydroxy-2-naphthoate. 1,4-Dihydroxy-2-naphthoyl-CoA + H2O <=> 1,4-Dihydroxy-2-naphthoate + CoA (R07262, EC 3.1.2.28). Catalysed by 1,4-dihydroxy-2-naphthoyl-CoA hydrolase: 127765042, 127773934.
8) 1,4-Dihydroxy-2-naphthoate => 2-Carboxy-1,4-naphthoquinone. Reaction R12254.
9) 2-Carboxy-1,4-naphthoquinone + Phytyl diphosphate <=> 2-Phytyl-1,4-naphthoquinone. Phytyl diphosphate + 2-Carboxy-1,4-naphthoquinone <=> 2-Phytyl-1,4-naphthoquinone + Diphosphate + CO2 (R12255, EC 2.5.1.130). Catalysed by 2-carboxy-1,4-naphthoquinone phytyltransferase: 127768249.
10) 2-Phytyl-1,4-naphthoquinone <=> Demethylphylloquinol. 2-Phytyl-1,4-naphthoquinone + NADPH + H+ <=> Demethylphylloquinol + NADP+ (R11061, EC 1.6.5.12). Catalysed by demethylphylloquinone reductase: 127776414.
11) Demethylphylloquinol <=> Phylloquinol. Demethylphylloquinol + S-Adenosyl-L-methionine <=> Phylloquinol + S-Adenosyl-L-homocysteine (R04994, EC 2.1.1.329). Catalysed by demethylphylloquinol methyltransferase: 127770111.

Reaction sequence 11
1) GTP <=> 2,5-Diamino-6-(5-phospho-D-ribosylamino)pyrimidin-4(3H)-one. GTP + 4 H2O <=> Formate + 2,5-Diamino-6-(5-phospho-D-ribosylamino)pyrimidin-4(3H)-one + 2 Orthophosphate (R00425, EC 3.5.4.25). Catalysed by 3,4-dihydroxy 2-butanone 4-phosphate synthase / GTP cyclohydrolase II: 127762941, 127774496, 127781580.
2) 2,5-Diamino-6-(5-phospho-D-ribosylamino)pyrimidin-4(3H)-one <=> 5-Amino-6-(5'-phosphoribosylamino)uracil. 2,5-Diamino-6-(5-phospho-D-ribosylamino)pyrimidin-4(3H)-one + H2O <=> 5-Amino-6-(5'-phosphoribosylamino)uracil + Ammonia (R03459, EC 3.5.4.26). Catalysed by diaminohydroxyphosphoribosylaminopyrimidine deaminase / 5-amino-6-(5-phosphoribosylamino)uracil reductase: 127764256, 127767731.
3) 5-Amino-6-(5'-phosphoribosylamino)uracil <=> 5-Amino-6-(5'-phospho-D-ribitylamino)uracil. 5-Amino-6-(5'-phospho-D-ribitylamino)uracil + NADP+ <=> 5-Amino-6-(5'-phosphoribosylamino)uracil + NADPH + H+ (R03458, EC 1.1.1.193). Catalysed by diaminohydroxyphosphoribosylaminopyrimidine deaminase / 5-amino-6-(5-phosphoribosylamino)uracil reductase: 127764256, 127767731.
4) 5-Amino-6-(5'-phospho-D-ribitylamino)uracil <=> 5-Amino-6-(1-D-ribitylamino)uracil. 5-Amino-6-(5'-phospho-D-ribitylamino)uracil + H2O <=> 5-Amino-6-(1-D-ribitylamino)uracil + Orthophosphate (R07280, EC 3.1.3.104). Catalysed by FMN hydrolase / 5-amino-6-(5-phospho-D-ribitylamino)uracil phosphatase: 127754315; 5-amino-6-(5-phospho-D-ribitylamino)uracil phosphatase: 127769419, 127784672.
5) New starting compound: D-Ribulose 5-phosphate <=> L-3,4-Dihydroxybutan-2-one 4-phosphate. D-Ribulose 5-phosphate <=> L-3,4-Dihydroxybutan-2-one 4-phosphate + Formate (R07281, EC 4.1.99.12). Catalysed by 3,4-dihydroxy 2-butanone 4-phosphate synthase / GTP cyclohydrolase II: 127762941, 127774496, 127781580.
6) 5-Amino-6-(1-D-ribitylamino)uracil + L-3,4-Dihydroxybutan-2-one 4-phosphate <=> 6,7-Dimethyl-8-(D-ribityl)lumazine. 5-Amino-6-(1-D-ribitylamino)uracil + L-3,4-Dihydroxybutan-2-one 4-phosphate <=> 6,7-Dimethyl-8-(D-ribityl)lumazine + 2 H2O + Orthophosphate (R04457, EC 2.5.1.78). Catalysed by 6,7-dimethyl-8-ribityllumazine synthase: 127771408.
7) 6,7-Dimethyl-8-(D-ribityl)lumazine <=> Riboflavin. 2 6,7-Dimethyl-8-(D-ribityl)lumazine <=> Riboflavin + 5-Amino-6-(1-D-ribitylamino)uracil (R00066, EC 2.5.1.9). Catalysed by riboflavin synthase: 127756733.
8) Riboflavin <=> FMN. ATP + Riboflavin <=> ADP + FMN (R00549, EC 2.7.1.26). Catalysed by riboflavin kinase / FMN hydrolase: 127752774, 127753363, 127756609.
9) FMN <=> FAD. ATP + FMN <=> Diphosphate + FAD (R00161, EC 2.7.7.2). Catalysed by FAD synthetase: 127766207.

Reaction sequence 12
1) D-Glyceraldehyde 3-phosphate + Pyruvate <=> 1-Deoxy-D-xylulose 5-phosphate. Pyruvate + D-Glyceraldehyde 3-phosphate <=> 1-Deoxy-D-xylulose 5-phosphate + CO2 (R05636, EC 2.2.1.7). Catalysed by 1-deoxy-D-xylulose-5-phosphate synthase: 127773525, 127776128, 127780606.
2) 1-Deoxy-D-xylulose 5-phosphate <=> 2-C-Methyl-D-erythritol 4-phosphate. 2-C-Methyl-D-erythritol 4-phosphate + NADP+ <=> 1-Deoxy-D-xylulose 5-phosphate + NADPH + H+ (R05688, EC 1.1.1.267). Catalysed by 1-deoxy-D-xylulose-5-phosphate reductoisomerase: 127775901.
3) 2-C-Methyl-D-erythritol 4-phosphate <=> 4-(Cytidine 5'-diphospho)-2-C-methyl-D-erythritol. 2-C-Methyl-D-erythritol 4-phosphate + CTP <=> 4-(Cytidine 5'-diphospho)-2-C-methyl-D-erythritol + Diphosphate (R05633, EC 2.7.7.60). Catalysed by 2-C-methyl-D-erythritol 4-phosphate cytidylyltransferase: 127784345.

The pathway described above: Biosynthesis of secondary metabolites - Oryza glaberrima (African rice)
KEGG pathway ogl01110
Class: Pathway map
